AGORA2 Actinomyces turicensis ACS 279 V Col4: Butanoate metabolism
Organism: Actinomyces turicensis ACS 279 V Col4
4 reactions and 3 genes.

1. acyl-CoA dehydrogenase (butanoyl-CoA), EC 1.3.8.1
   crotonoyl-CoA(4-) + H+ + NADH <-> Butanoyl-CoA + NAD+  (cytosol)
   Genes: g.28017.CDS.276

2. acyl-CoA dehydrogenase (hexanoyl-CoA), EC 1.3.8.1
   H+ + trans-Hex-2-enoyl-CoA + NADH <-> Hexanoyl-CoA (n-C6:0CoA) + NAD+  (cytosol)
   Genes: g.28017.CDS.276

3. acetoin dehydrogenase complex, EC 2.3.1.190
   (R)-Acetoin + CoA + NAD+ <-> Acetaldehyde + Acetyl-CoA + H+ + NADH  (cytosol)
   Genes: g.28017.CDS.640 and unknown genes and g.28017.CDS.640

4. (R)-3-Hydroxybutanoate:NAD+ oxidoreductase, EC 1.1.1.30
   (R)-3-hydroxybutyrate + NAD+ <-> Acetoacetate + H+ + NADH  (cytosol)
   Genes: g.28017.CDS.541